Miscellaneous in Bifidobacterium breve DPC 6330
Subsystem of AGORA2 Bifidobacterium breve DPC 6330, a genome-scale metabolic model of Bifidobacterium breve DPC 6330, version 2.01. It holds 11 reactions and 15 genes.

reaction | equation | compartment | EC | gene rule | PMID
Amide hydrolase | Amide + Water ⇌ R total + Ammonium | cytosol | - | ISE_RS0109345 or WP_014483762.1 | -
cyclic 2,3-diphosphoglycerate synthase | 2,3-bisphosphonato-D-glycerate(5-) + ATP + proton ⇌ ADP + Cyclic 2,3-bisphospho-D-glycerate + hydrogenphosphate | cytosol | - | ISE_RS0107755 or WP_029575598.1 | -
D-Glyceraldehyde 3-phosphate phosphatase | L-arginine + Glyceraldehyde 3-phosphate ⇌ proton + L-N2-(2-Carboxyethyl)arginine + hydrogenphosphate | cytosol | - | WP_003829734.1 or ISE_RS0101245 | -
Carboxylic Acid Dissociation | Carbon dioxide + Water ⇌ proton + Bicarbonate | cytosol | 4.2.1.1 | ISE_RS0103995 or WP_019727641.1 | -
Peptidylproline Cis-Trans-Isomerase | Peptidylproline-(Omega=0) ⇌ Peptidylproline-(Omega=180) | cytosol | 5.2.1.8 | WP_003828883.1 | -
alcohol:NAD+ oxidoreductase | 2-Hydroxymethylnaphthalene + Nicotinamide adenine dinucleotide ⇌ 2-Naphthaldehyde + proton + Nicotinamide adenine dinucleotide - reduced | cytosol | - | WP_003829871.1 or WP_019727473.1 or ISE_RS0100575 | -
alcohol:NAD+ oxidoreductase | 1-Hydroxymethylnaphthalene + Nicotinamide adenine dinucleotide ⇌ 1-Naphthaldehyde + proton + Nicotinamide adenine dinucleotide - reduced | cytosol | - | WP_003829871.1 or ISE_RS0100575 or WP_019727473.1 | -
primary_alcohol:NAD+ oxidoreductase | Primary alcohol + Nicotinamide adenine dinucleotide ⇌ Aldehyde + proton + Nicotinamide adenine dinucleotide - reduced | cytosol | - | ISE_RS0100575 or WP_019727473.1 or WP_003829871.1 | -
[Acetyl-CoA carboxylase] phosphate phosphohydrolase | [Acetyl-CoA carboxylase] phosphate + Water ⇌ [Acetyl-CoA carboxylase] + proton + hydrogenphosphate | cytosol | - | WP_015439171.1 or WP_019727842.1 | -
Secondary_alcohol:NAD+ oxidoreductase | Secondary alcohol + Nicotinamide adenine dinucleotide ⇌ proton + Ketone + Nicotinamide adenine dinucleotide - reduced | cytosol | - | WP_019727473.1 or ISE_RS0100575 or WP_003829871.1 | -
S-Adenosyl-L-methionine:tRNA-uridine 3-(3-amino-3-carboxypropyl)transferase | tRNA-Uridine + S-Adenosyl-L-methionine ⇌ 5-Methylthioadenosine + 5 proton + tRNA 3-(3-amino-3-carboxypropyl)-uridine | cytosol | - | ISE_RS0102495 | -

Genes: ISE_RS0109345, WP_014483762.1, ISE_RS0107755, WP_029575598.1, WP_003829734.1, ISE_RS0101245, ISE_RS0103995, WP_019727641.1, WP_003828883.1, WP_003829871.1, WP_019727473.1, ISE_RS0100575, WP_015439171.1, WP_019727842.1, ISE_RS0102495